One subsystem of 371601.815 (emmamglass/ProbioticsAndWomensHealth), a genome-scale metabolic model of Bacteroides xylanisolvens: 3 reactions and 4 genes.
The model file names no subsystems; reactions are grouped by the subsystem or pathway that their identifiers have in BiGG, VMH, KEGG or MetaCyc, so a group may be only a fragment of its pathway.
Identifiers like ppy:PPE_03460 are KEGG genes, often of other species, which seem to stand in for this genome's matching genes.

reaction | equation | compartment | EC | gene rule | PMID
rxn07486 | L-Ascorbate + Protein N-pros-phosphohistidine ⇌ L-Ascorbate 6-phosphate + Protein histidine | cytosol | 2.7.1.69 | ppy:PPE_03460 | -
L-ascorbate 6-phosphate lactonase | L-Ascorbate 6-phosphate + H2O ⇌ 3-keto-L-gulonate-6-phosphate | cytosol | 3.1.1.- | plen:EIM92_01785 | -
L-Galactose:Nad+ 1-Oxidoreductase | L-Galactose + NAD ⇌ L-Galactono-1,4-lactone + NADH + H+ | cytosol | 1.1.1.122, 1.1.1.316 | ppsc:EHS13_10495 or ccz:CCALI_02601 | -

Genes: plen:EIM92_01785, ppy:PPE_03460, ppsc:EHS13_10495, ccz:CCALI_02601

Subsystem: Ascorbate and aldarate metabolism